Path2Models BMID000000140983: Propanoate metabolism
Organism: Escherichia coli (strain K12 / MC4100 / BW2952)
19 reactions and 37 genes.
The model assigns no subsystems; reactions are grouped by the KEGG pathway of their KEGG reaction, so a group may be only a fragment of its pathway. Arrows are two-way because the pipeline did not curate directions.

1. 3-Hydroxypropionyl-CoA hydro-lyase (MNXR4458_i), EC 4.2.1.116, 4.2.1.17
   H2O + acryloyl-CoA(4-) ⇌ 3-hydroxypropanoyl-CoA(4-)  (intracellular)
   Genes: BWG_1222 or BWG_2113 or BWG_3522
   KEGG R03045

2. beta-alanine:2-oxoglutarate aminotransferase (MNXR32735_i), EC 2.6.1.19, 2.6.1.55
   3-oxopropanoate + L-glutamate ⇌ beta-alanine zwitterion + 2-oxoglutarate  (intracellular)
   Genes: BWG_1134 or BWG_2405 or MetaCyc_GI18_2495_MONOMER
   KEGG R00908

3. L-Alanine:3-oxopropanoate aminotransferase (MNXR738_i), EC 2.6.1.18
   3-oxopropanoate + L-alanine zwitterion ⇌ beta-alanine zwitterion + pyruvate  (intracellular)
   Genes: BWG_1134 or BWG_2405
   KEGG R00907

4. glycerone-phosphate phosphate-lyase (methylglyoxal-forming) (MNXR3520_i), EC 4.2.3.3
   methylglyoxal + phosphate ⇌ glycerone phosphate  (intracellular)
   Genes: BWG_0815 or MetaCyc_GI18_849_MONOMER
   KEGG R01016

5. Propane-1,2-diol:NAD+ oxidoreductase (MNXR15004_i), EC 1.1.1.77
   H(+) + NADH(2-) + (S)-lactaldehyde ⇌ propane-1,2-diol + NAD(+)  (intracellular)
   Genes: BWG_2537
   KEGG R02257

6. Propane-1,3-diol:NAD+ 1-oxidoreductase (MNXR15038_i), EC 1.1.1.1, 1.1.1.202
   H(+) + NADH(2-) + propanal ⇌ propan-1-ol + NAD(+)  (intracellular)
   Genes: MetaCyc_GI18_257_MONOMER or MetaCyc_GI18_1109_MONOMER or MetaCyc_GI18_1344_MONOMER or MetaCyc_GI18_2833_MONOMER or MetaCyc_GI18_3408_MONOMER
   KEGG R02377

7. Acetyl-CoA:carbon-dioxide ligase (ADP-forming) (MNXR358_i), EC 6.4.1.2
   H(+) + malonyl-CoA(5-) + ADP + phosphate ⇌ acetyl-CoA(4-) + ATP + bicarbonate  (intracellular)
   Genes: BWG_0177 or BWG_2090 or BWG_2954 or BWG_2955
   KEGG R00742

8. Acetyl-CoA:acetyl-CoA C-acetyltransferase (MNXR341_i), EC 2.3.1.16, 2.3.1.9
   CoA + acetoacetyl-CoA(4-) ⇌ 2 acetyl-CoA(4-)  (intracellular)
   Genes: BWG_1998 or BWG_2580
   KEGG R00238

9. Acetoacetyl-CoA:acetate CoA-transferase (MNXR340_i), EC 2.8.3.8
   acetoacetate + acetyl-CoA(4-) ⇌ acetoacetyl-CoA(4-) + acetate  (intracellular)
   Genes: BWG_1995 or BWG_1996
   KEGG R01359

10. ATP:propanoate phosphotransferase (MNXR4375_i), EC 2.7.2.1, 2.7.2.15
   ATP + propionate ⇌ propanoyl phosphate + ADP  (intracellular)
   Genes: BWG_2823 or BWG_2070 or MetaCyc_GI18_2935_MONOMER
   KEGG R01353

11. propanoyl-CoA:phosphate propanoyltransferase (MNXR4501_i), EC 2.3.1.8, 2.3.1.n10
   CoA + propanoyl phosphate ⇌ propionyl-CoA(4-) + phosphate  (intracellular)
   Genes: BWG_2071
   KEGG R00921

12. propanoyl-CoA:formate C-propanoyltransferase (MNXR3938_i), EC 2.3.1.54
   formate + propionyl-CoA(4-) ⇌ CoA + 2-oxobutanoate  (intracellular)
   Genes: BWG_0676 or BWG_0755 or BWG_2822 or BWG_3619
   KEGG R06987

13. (S)-methylmalonyl-CoA carboxy-lyase (propanoyl-CoA-forming) (MNXR3600_i), EC 4.1.1.41
   H(+) + (S)-methylmalonyl-CoA(5-) ⇌ CO(2) + propionyl-CoA(4-)  (intracellular)
   Genes: BWG_2642
   KEGG R00923

14. Propionyladenylate:CoA propionyltransferase (MNXR5630_i), EC 6.2.1.1, 6.2.1.17
   H(+) + AMP + propionyl-CoA(4-) ⇌ CoA + propanoyl-AMP(1-)  (intracellular)
   Genes: BWG_3783
   KEGG R00926

15. ATP:propanoate adenylyltransferase (MNXR5887_i), EC 2.8.3.1, 6.2.1.1, 6.2.1.17
   H(+) + ATP + propionate ⇌ diphosphate(3-) + propanoyl-AMP(1-)  (intracellular)
   Genes: BWG_3783
   KEGG R01354

16. (2S,3R)-3-Hydroxybutane-1,2,3-tricarboxylate hydro-lyase (MNXR3548_i), EC 4.2.1.99
   (2S,3R)-3-hydroxybutane-1,2,3-tricarboxylate ⇌ (Z)-but-2-ene-1,2,3-tricarboxylate + H2O  (intracellular)
   Genes: BWG_0111 or MetaCyc_GI18_114_MONOMER
   KEGG R04425

17. Succinate:CoA ligase (ADP-forming) (MNXR4958_i), EC 6.2.1.4, 6.2.1.5
   ADP + phosphate + succinyl-CoA(5-) ⇌ CoA + succinate(2-) + ATP  (intracellular)
   Genes: BWG_0586 or BWG_0587
   KEGG R00405

18. Succinate:CoA ligase (GDP-forming) (MNXR55927_i), EC 6.2.1.4
   H(+) + CoA + succinate(2-) + GTP ⇌ GDP(2-) + phosphate + succinyl-CoA(5-)  (intracellular)
   Genes: BWG_0586 or BWG_0587
   KEGG R00432

19. (R)-Methylmalonyl-CoA CoA-carbonylmutase (MNXR3604_i), EC 5.4.99.2
   succinyl-CoA(5-) ⇌ (R)-methylmalonyl-CoA(5-)  (intracellular)
   Genes: BWG_2640
   KEGG R00833

Genes: BWG_0586, BWG_0587, BWG_1998, BWG_2580, BWG_2640, BWG_1222, BWG_2113, BWG_3522, BWG_1134, BWG_2405, MetaCyc_GI18_2495_MONOMER, BWG_0815, MetaCyc_GI18_849_MONOMER, BWG_2537, BWG_0177, BWG_2090, BWG_2954, BWG_2955, BWG_2071, BWG_0676, BWG_0755, BWG_2822, BWG_3619, BWG_2823, BWG_2070, MetaCyc_GI18_2935_MONOMER, BWG_0111, MetaCyc_GI18_114_MONOMER, BWG_2642, BWG_3783, BWG_1995, BWG_1996, MetaCyc_GI18_257_MONOMER, MetaCyc_GI18_1109_MONOMER, MetaCyc_GI18_1344_MONOMER, MetaCyc_GI18_2833_MONOMER, MetaCyc_GI18_3408_MONOMER